Path2Models BMID000000141598: Biosynthesis of unsaturated fatty acids
Organism: Borrelia burgdorferi (strain ZS7)
1 reaction and 2 genes.
The model assigns no subsystems; reactions are grouped by the KEGG pathway of their KEGG reaction, so a group may be only a fragment of its pathway. Arrows are two-way because the pipeline did not curate directions.

1. Palmitoyl-CoA hydrolase, EC 3.1.2.2, 3.1.2.22
   H2O + palmitoyl-CoA ⇌ H(+) + palmitate + CoA  (intracellular)
   Genes: BbuZS7_0137 or BbuZS7_0606

Genes: BbuZS7_0137, BbuZS7_0606